Cell Envelope Biosynthesis in an organism or community that the file does not name
Subsystem of iGC535_HCO3High (cristalzucsd/Nitrosomonaseuropaea), a genome-scale metabolic model of an organism or community that the file does not name. It holds 111 reactions and 37 genes.
The model file names no subsystems; reactions are grouped by the subsystem or pathway that their identifiers have in BiGG, VMH, KEGG or MetaCyc, so a group may be only a fragment of its pathway.

1. 3-oxoacyl-[acyl-carrier-protein] reductase (n-C4:0), EC 1.1.1.100
   Acetoacetyl-ACP + H+ + NADPH <=> (3R)-3-Hydroxyacyl-[acyl-carrier protein] + NADP+  (cytosol)
   Genes: ALW85_RS08600

2. 3-hydroxyacyl-[acyl-carrier-protein] dehydratase (n-C4:0), EC 4.2.1.58
   (3R)-3-Hydroxyacyl-[acyl-carrier protein] => But-2-enoyl-[acyl-carrier protein] + H2O  (cytosol)
   Genes: ALW85_RS08890

3. Enoyl-[acyl-carrier-protein] reductase (NADH) (n-C4:0), EC 2.3.1.-
   But-2-enoyl-[acyl-carrier protein] + H+ + NADH => Butyryl-ACP (n-C4:0ACP) + NAD+  (cytosol)
   Genes: ALW85_RS11515

4. 3-oxoacyl-[acyl-carrier-protein] synthase (n-C6:0), EC 2.3.1.86
   Butyryl-ACP (n-C4:0ACP) + H+ + Malonyl-[acyl-carrier protein] => 3-Oxohexanoyl-[acyl-carrier protein] + Acyl carrier protein + CO2  (cytosol)
   Genes: ALW85_RS08610

5. 3-oxoacyl-[acyl-carrier-protein] reductase (n-C6:0), EC 1.1.1.100, 2.3.1.-, 2.3.1.85
   3-Oxohexanoyl-[acyl-carrier protein] + H+ + NADPH <=> (R)-3-Hydroxyhexanoyl-[acyl-carrier protein] + NADP+  (cytosol)
   Genes: ALW85_RS08600

6. 3-hydroxyacyl-[acyl-carrier-protein] dehydratase (n-C6:0), EC 2.3.1.-, 2.3.1.85, 2.3.1.86
   (R)-3-Hydroxyhexanoyl-[acyl-carrier protein] => H2O + Trans-Hex-2-enoyl-[acyl-carrier protein]  (cytosol)
   Genes: ALW85_RS08890

7. Enoyl-[acyl-carrier-protein] reductase (NADH) (n-C6:0), EC 2.3.1.-
   H+ + NADH + Trans-Hex-2-enoyl-[acyl-carrier protein] => Hexanoyl-ACP (n-C6:0ACP) + NAD+  (cytosol)
   Genes: ALW85_RS11515

8. 3-oxoacyl-[acyl-carrier-protein] synthase (n-C8:0), EC 2.3.1.86
   H+ + Hexanoyl-ACP (n-C6:0ACP) + Malonyl-[acyl-carrier protein] => 3-Oxooctanoyl-[acyl-carrier protein] + Acyl carrier protein + CO2  (cytosol)
   Genes: ALW85_RS08610

9. 3-oxoacyl-[acyl-carrier-protein] reductase (n-C8:0), EC 1.1.1.100, 2.3.1.-, 2.3.1.85
   3-Oxooctanoyl-[acyl-carrier protein] + H+ + NADPH <=> (R)-3-Hydroxyoctanoyl-[acyl-carrier protein] + NADP+  (cytosol)
   Genes: ALW85_RS08600

10. 3-hydroxyacyl-[acyl-carrier-protein] dehydratase (n-C8:0), EC 2.3.1.-, 2.3.1.85, 2.3.1.86
   (R)-3-Hydroxyoctanoyl-[acyl-carrier protein] => H2O + Trans-Oct-2-enoyl-[acyl-carrier protein]  (cytosol)
   Genes: ALW85_RS08890

11. Enoyl-[acyl-carrier-protein] reductase (NADH) (n-C8:0), EC 2.3.1.-
   H+ + NADH + Trans-Oct-2-enoyl-[acyl-carrier protein] => NAD+ + Octanoyl-ACP (n-C8:0ACP)  (cytosol)
   Genes: ALW85_RS11515

12. 3-oxoacyl-[acyl-carrier-protein] synthase (n-C10:0), EC 2.3.1.86
   H+ + Malonyl-[acyl-carrier protein] + Octanoyl-ACP (n-C8:0ACP) => 3-Oxodecanoyl-[acyl-carrier protein] + Acyl carrier protein + CO2  (cytosol)
   Genes: ALW85_RS08610

13. 3-oxoacyl-[acyl-carrier-protein] reductase (n-C10:0), EC 1.1.1.100, 2.3.1.-, 2.3.1.85
   3-Oxodecanoyl-[acyl-carrier protein] + H+ + NADPH <=> (R)-3-Hydroxydecanoyl-[acyl-carrier protein] + NADP+  (cytosol)
   Genes: ALW85_RS08600

14. 3-hydroxyacyl-[acyl-carrier-protein] dehydratase (n-C10:0), EC 2.3.1.-, 2.3.1.85, 2.3.1.86
   (R)-3-Hydroxydecanoyl-[acyl-carrier protein] => H2O + Trans-Dec-2-enoyl-[acyl-carrier protein]  (cytosol)
   Genes: ALW85_RS08890

15. Enoyl-[acyl-carrier-protein] reductase (NADH) (n-C10:0), EC 2.3.1.-
   H+ + NADH + Trans-Dec-2-enoyl-[acyl-carrier protein] => Decanoyl-ACP (n-C10:0ACP) + NAD+  (cytosol)
   Genes: ALW85_RS11515

16. 3-oxoacyl-[acyl-carrier-protein] synthase (n-C12:0), EC 2.3.1.86
   Decanoyl-ACP (n-C10:0ACP) + H+ + Malonyl-[acyl-carrier protein] => 3-Oxododecanoyl-[acyl-carrier protein] + Acyl carrier protein + CO2  (cytosol)
   Genes: ALW85_RS08610

17. 3-oxoacyl-[acyl-carrier-protein] reductase (n-C12:0), EC 1.1.1.100, 2.3.1.-, 2.3.1.85
   3-Oxododecanoyl-[acyl-carrier protein] + H+ + NADPH <=> (R)-3-Hydroxydodecanoyl-[acyl-carrier protein] + NADP+  (cytosol)
   Genes: ALW85_RS08600

18. 3-hydroxyacyl-[acyl-carrier-protein] dehydratase (n-C12:0), EC 2.3.1.-, 2.3.1.85, 2.3.1.86
   (R)-3-Hydroxydodecanoyl-[acyl-carrier protein] => H2O + Trans-Dodec-2-enoyl-[acyl-carrier protein]  (cytosol)
   Genes: ALW85_RS08890

19. Enoyl-[acyl-carrier-protein] reductase (NADH) (n-C12:0), EC 2.3.1.-
   H+ + NADH + Trans-Dodec-2-enoyl-[acyl-carrier protein] => Dodecanoyl-ACP (n-C12:0ACP) + NAD+  (cytosol)
   Genes: ALW85_RS11515

20. 3-oxoacyl-[acyl-carrier-protein] synthase (n-C14:0), EC 2.3.1.86
   Dodecanoyl-ACP (n-C12:0ACP) + H+ + Malonyl-[acyl-carrier protein] => 3-Oxotetradecanoyl-[acyl-carrier protein] + Acyl carrier protein + CO2  (cytosol)
   Genes: ALW85_RS08610

21. 3-oxoacyl-[acyl-carrier-protein] reductase (n-C14:0), EC 1.1.1.100, 2.3.1.-, 2.3.1.85
   3-Oxotetradecanoyl-[acyl-carrier protein] + H+ + NADPH <=> (R)-3-Hydroxytetradecanoyl-[acyl-carrier protein] + NADP+  (cytosol)
   Genes: ALW85_RS08600

22. 3-hydroxyacyl-[acyl-carrier-protein] dehydratase (n-C14:0), EC 2.3.1.-, 2.3.1.85, 2.3.1.86
   (R)-3-Hydroxytetradecanoyl-[acyl-carrier protein] => H2O + Trans-Tetradec-2-enoyl-[acyl-carrier protein]  (cytosol)
   Genes: ALW85_RS08890

23. Enoyl-[acyl-carrier-protein] reductase (NADH) (n-C14:0), EC 2.3.1.-
   H+ + NADH + Trans-Tetradec-2-enoyl-[acyl-carrier protein] => Myristoyl-ACP (n-C14:0ACP) + NAD+  (cytosol)
   Genes: ALW85_RS11515

24. 3-oxoacyl-[acyl-carrier-protein] synthase (n-C16:0), EC 2.3.1.86
   H+ + Malonyl-[acyl-carrier protein] + Myristoyl-ACP (n-C14:0ACP) => 3-Oxohexadecanoyl-[acyl-carrier protein] + Acyl carrier protein + CO2  (cytosol)
   Genes: ALW85_RS08610

25. 3-oxoacyl-[acyl-carrier-protein] reductase (n-C16:0), EC 1.1.1.100, 2.3.1.-, 2.3.1.85
   3-Oxohexadecanoyl-[acyl-carrier protein] + H+ + NADPH <=> R-3-hydroxypalmitoyl-[acyl-carrier protein] + NADP+  (cytosol)
   Genes: ALW85_RS08600

26. 3-hydroxyacyl-[acyl-carrier-protein] dehydratase (n-C16:0), EC 2.3.1.-, 2.3.1.85, 2.3.1.86
   R-3-hydroxypalmitoyl-[acyl-carrier protein] => H2O + Trans-Hexadec-2-enoyl-[acyl-carrier protein]  (cytosol)
   Genes: ALW85_RS08890

27. Enoyl-[acyl-carrier-protein] reductase (NADH) (n-C16:0), EC 1.3.1.9
   H+ + NADH + Trans-Hexadec-2-enoyl-[acyl-carrier protein] => NAD+ + Palmitoyl-ACP (n-C16:0ACP)  (cytosol)
   Genes: ALW85_RS11515

28. 3-oxoacyl-[acyl-carrier-protein] synthase (n-C18:0), EC 2.3.1.41
   H+ + Malonyl-[acyl-carrier protein] + Palmitoyl-ACP (n-C16:0ACP) => 3-Oxooctadecanoyl-[acyl-carrier protein] + Acyl carrier protein + CO2  (cytosol)
   Genes: ALW85_RS08610

29. 3-oxoacyl-[acyl-carrier-protein] reductase (n-C18:0), EC 1.1.1.100
   3-Oxooctadecanoyl-[acyl-carrier protein] + H+ + NADPH <=> (R)-3-Hydroxyoctadecanoyl-[acyl-carrier protein] + NADP+  (cytosol)
   Genes: ALW85_RS08600

30. 3-hydroxyacyl-[acyl-carrier-protein] dehydratase (n-C18:0), EC 2.3.1.-, 4.2.1.-, 4.2.1.61
   (R)-3-Hydroxyoctadecanoyl-[acyl-carrier protein] => H2O + Trans-octadec-2-enoyl-[acyl-carrier protein]  (cytosol)
   Genes: ALW85_RS08890

31. Enoyl-[acyl-carrier-protein] reductase (NADH) (n-C18:0), EC 1.3.1.9
   H+ + NADH + Trans-octadec-2-enoyl-[acyl-carrier protein] => NAD+ + Octadecanoyl-ACP (n-C18:0ACP)  (cytosol)
   Genes: ALW85_RS11515

32. Enoyl-[acyl-carrier-protein] reductase (NADPH) (n-C18:0), EC 1.3.1.10
   H+ + NADPH + Trans-octadec-2-enoyl-[acyl-carrier protein] => NADP+ + Octadecanoyl-ACP (n-C18:0ACP)  (cytosol)
   Genes: ALW85_RS11515

33. Acyl-[acyl-carrier-protein] synthetase (n-C14:0), EC 6.2.1.20
   Acyl carrier protein + ATP + Tetradecanoate (n-C14:0) => AMP + Myristoyl-ACP (n-C14:0ACP) + Diphosphate  (cytosol)
   Genes: ALW85_RS12630

34. Acyl-[acyl-carrier-protein] synthetase  (n-C14:1), EC 6.2.1.20
   Acyl carrier protein + ATP + Tetradecenoate (n-C14:1) => AMP + Diphosphate + Cis-tetradec-7-enoyl-[acyl-carrier protein] (n-C14:1)  (cytosol)
   Genes: ALW85_RS12630

35. 3-oxoacyl-[acyl-carrier-protein] synthase (n-C16:1), EC 2.3.1.41
   H+ + Malonyl-[acyl-carrier protein] + Cis-tetradec-7-enoyl-[acyl-carrier protein] (n-C14:1) => 3-oxo-cis-palm-9-eoyl-[acyl-carrier protein] + Acyl carrier protein + CO2  (cytosol)
   Genes: ALW85_RS08610

36. 3-oxoacyl-[acyl-carrier-protein] reductase (n-C16:1), EC 1.1.1.100
   3-oxo-cis-palm-9-eoyl-[acyl-carrier protein] + H+ + NADPH => (R)-3-hydroxy-cis-palm-9-eoyl-[acyl-carrier protein] + NADP+  (cytosol)
   Genes: ALW85_RS08600

37. 3-hydroxyacyl-[acyl-carrier-protein] dehydratase (n-C16:1), EC 4.2.1.61
   (R)-3-hydroxy-cis-palm-9-eoyl-[acyl-carrier protein] => H2O + Trans-3-cis-9-palmitoleoyl-[acyl-carrier protein]  (cytosol)
   Genes: ALW85_RS08890

38. Enoyl-[acyl-carrier-protein] reductase (NADH) (n-C16:1), EC 1.3.1.9
   H+ + NADH + Trans-3-cis-9-palmitoleoyl-[acyl-carrier protein] => Cis-hexadec-9-enoyl-[acyl-carrier protein] (n-C16:1) + NAD+  (cytosol)
   Genes: ALW85_RS11515

39. 3-oxoacyl-[acyl-carrier-protein] synthase (n-C18:1), EC 2.3.1.179
   H+ + Cis-hexadec-9-enoyl-[acyl-carrier protein] (n-C16:1) + Malonyl-[acyl-carrier protein] => 3-oxo-cis-vacc-11-enoyl-[acyl-carrier protein] + Acyl carrier protein + CO2  (cytosol)
   Genes: ALW85_RS08610

40. 3-oxoacyl-[acyl-carrier-protein] reductase (n-C18:1), EC 1.1.1.100
   3-oxo-cis-vacc-11-enoyl-[acyl-carrier protein] + H+ + NADPH => (R)-3-hydroxy-cis-vacc-11-enoyl-[acyl-carrier protein] + NADP+  (cytosol)
   Genes: ALW85_RS08600

41. 3-hydroxyacyl-[acyl-carrier-protein] dehydratase (n-C18:1), EC 4.2.1.61
   (R)-3-hydroxy-cis-vacc-11-enoyl-[acyl-carrier protein] => H2O + Trans-3-cis-11-vacceoyl-[acyl-carrier protein]  (cytosol)
   Genes: ALW85_RS08890

42. Enoyl-[acyl-carrier-protein] reductase (NADH) (n-C18:1), EC 1.3.1.9
   H+ + NADH + Trans-3-cis-11-vacceoyl-[acyl-carrier protein] => NAD+ + Cis-octadec-11-enoyl-[acyl-carrier protein] (n-C18:1)  (cytosol)
   Genes: ALW85_RS11515

43. Enoyl-[acyl-carrier-protein] reductase (NADPH) (n-C18:1), EC 1.3.1.10
   H+ + NADPH + Trans-3-cis-11-vacceoyl-[acyl-carrier protein] => NADP+ + Cis-octadec-11-enoyl-[acyl-carrier protein] (n-C18:1)  (cytosol)
   Genes: ALW85_RS11515

44. Acyl-[acyl-carrier-protein] synthetase  (n-C16:0), EC 6.2.1.20
   Acyl carrier protein + ATP + Hexadecanoate (n-C16:0) => AMP + Palmitoyl-ACP (n-C16:0ACP) + Diphosphate  (cytosol)
   Genes: ALW85_RS12630

45. Acyl-[acyl-carrier-protein] synthetase  (n-C16:1)
   Acyl carrier protein + ATP + Hexadecenoate (n-C16:1) => AMP + Cis-hexadec-9-enoyl-[acyl-carrier protein] (n-C16:1) + Diphosphate  (cytosol)
   Genes: ALW85_RS12630

46. Acyl-[acyl-carrier-protein] synthetase  (n-C18:1)
   Acyl carrier protein + ATP + Octadecenoate (n-C18:1) => AMP + Cis-octadec-11-enoyl-[acyl-carrier protein] (n-C18:1) + Diphosphate  (cytosol)
   Genes: ALW85_RS12630

47. Acyl-[acyl-carrier-protein] synthetase  (n-C18:0), EC 6.2.1.20
   Acyl carrier protein + ATP + Octadecanoate (n-C18:0) => AMP + Octadecanoyl-ACP (n-C18:0ACP) + Diphosphate  (cytosol)
   Genes: ALW85_RS12630

48. Acyl-[acyl-carrier-protein] synthetase  (n-C12:0), EC 6.2.1.
   Acyl carrier protein + ATP + Dodecanoate (n-C12:0) => AMP + Dodecanoyl-ACP (n-C12:0ACP) + Diphosphate  (cytosol)
   Genes: ALW85_RS12630

49. Acyl-[acyl-carrier-protein] synthetase  (n-C10:0), EC 6.2.1.20
   Acyl carrier protein + ATP + Decanoate (n-C10:0) => AMP + Decanoyl-ACP (n-C10:0ACP) + Diphosphate  (cytosol)
   Genes: ALW85_RS12630

50. Acyl-[acyl-carrier-protein] synthetase  (n-C8:0), EC 6.2.1.
   Acyl carrier protein + ATP + Octanoate (n-C8:0) => AMP + Octanoyl-ACP (n-C8:0ACP) + Diphosphate  (cytosol)
   Genes: ALW85_RS12630

51. Enoyl-[acyl-carrier-protein] reductase (NADPH) (n-C16:1), EC 1.3.1.10
   H+ + NADPH + Trans-3-cis-9-palmitoleoyl-[acyl-carrier protein] => Cis-hexadec-9-enoyl-[acyl-carrier protein] (n-C16:1) + NADP+  (cytosol)
   Genes: ALW85_RS11515

52. Enoyl-[acyl-carrier-protein] reductase (NADPH) (n-C16:0), EC 1.3.1.10
   H+ + NADPH + Trans-Hexadec-2-enoyl-[acyl-carrier protein] => NADP+ + Palmitoyl-ACP (n-C16:0ACP)  (cytosol)
   Genes: ALW85_RS11515

53. Enoyl-[acyl-carrier-protein] reductase (NADPH) (n-C14:0), EC 2.3.1.86
   H+ + NADPH + Trans-Tetradec-2-enoyl-[acyl-carrier protein] => Myristoyl-ACP (n-C14:0ACP) + NADP+  (cytosol)
   Genes: ALW85_RS11515

54. Enoyl-[acyl-carrier-protein] reductase (NADPH) (n-C12:0), EC 2.3.1.86
   H+ + NADPH + Trans-Dodec-2-enoyl-[acyl-carrier protein] => Dodecanoyl-ACP (n-C12:0ACP) + NADP+  (cytosol)
   Genes: ALW85_RS11515

55. Trans-2-decenoyl-ACP isomerase
   Trans-Dec-2-enoyl-[acyl-carrier protein] <=> Cis-dec-3-enoyl-[acyl-carrier protein] (n-C10:1)  (cytosol)
   Genes: ALW85_RS08890

56. 3-oxoacyl-[acyl-carrier-protein] synthase (n-C12:1), EC 2.3.1.41
   Cis-dec-3-enoyl-[acyl-carrier protein] (n-C10:1) + H+ + Malonyl-[acyl-carrier protein] => 3-oxo-cis-dodec-5-enoyl-[acyl-carrier protein] + Acyl carrier protein + CO2  (cytosol)
   Genes: ALW85_RS08610

57. 3-oxoacyl-[acyl-carrier-protein] reductase (n-C12:1), EC 1.1.1.100
   3-oxo-cis-dodec-5-enoyl-[acyl-carrier protein] + H+ + NADPH => (R)-3-hydroxy-cis-dodec-5-enoyl-[acyl-carrier protein] + NADP+  (cytosol)
   Genes: ALW85_RS08600

58. 3-hydroxyacyl-[acyl-carrier-protein] dehydratase (n-C12:1), EC 4.2.1.61
   (R)-3-hydroxy-cis-dodec-5-enoyl-[acyl-carrier protein] => H2O + Trans-3-cis-5-dodecenoyl-[acyl-carrier protein]  (cytosol)
   Genes: ALW85_RS08890

59. Enoyl-[acyl-carrier-protein] reductase (NADH) (n-C12:1), EC 1.3.1.9
   H+ + NADH + Trans-3-cis-5-dodecenoyl-[acyl-carrier protein] => Cis-dodec-5-enoyl-[acyl-carrier protein] (n-C12:1) + NAD+  (cytosol)
   Genes: ALW85_RS11515

60. 3-oxoacyl-[acyl-carrier-protein] synthase (n-C14:1), EC 2.3.1.41
   Cis-dodec-5-enoyl-[acyl-carrier protein] (n-C12:1) + H+ + Malonyl-[acyl-carrier protein] => 3-oxo-cis-myristol-7-eoyl-[acyl-carrier protein] + Acyl carrier protein + CO2  (cytosol)
   Genes: ALW85_RS08610

61. 3-oxoacyl-[acyl-carrier-protein] reductase (n-C14:1), EC 1.1.1.100
   3-oxo-cis-myristol-7-eoyl-[acyl-carrier protein] + H+ + NADPH => (R)-3-hydroxy-cis-myristol-7-eoyl-[acyl-carrier protein] + NADP+  (cytosol)
   Genes: ALW85_RS08600

62. 3-hydroxyacyl-[acyl-carrier-protein] dehydratase (n-C14:1), EC 4.2.1.61
   (R)-3-hydroxy-cis-myristol-7-eoyl-[acyl-carrier protein] => H2O + Trans-3-cis-7-myristoleoyl-[acyl-carrier protein]  (cytosol)
   Genes: ALW85_RS08890

63. Enoyl-[acyl-carrier-protein] reductase (NADH) (n-C14:1), EC 1.3.1.9
   H+ + NADH + Trans-3-cis-7-myristoleoyl-[acyl-carrier protein] => NAD+ + Cis-tetradec-7-enoyl-[acyl-carrier protein] (n-C14:1)  (cytosol)
   Genes: ALW85_RS11515

64. Enoyl-[acyl-carrier-protein] reductase (NADPH) (n-C14:1), EC 1.3.1.10
   H+ + NADPH + Trans-3-cis-7-myristoleoyl-[acyl-carrier protein] => NADP+ + Cis-tetradec-7-enoyl-[acyl-carrier protein] (n-C14:1)  (cytosol)
   Genes: ALW85_RS11515

65. Enoyl-[acyl-carrier-protein] reductase (NADPH) (n-C12:1), EC 1.3.1.10
   H+ + NADPH + Trans-3-cis-5-dodecenoyl-[acyl-carrier protein] => Cis-dodec-5-enoyl-[acyl-carrier protein] (n-C12:1) + NADP+  (cytosol)
   Genes: ALW85_RS11515

66. Enoyl-[acyl-carrier-protein] reductase (NADPH) (n-C10:0), EC 2.3.1.86
   H+ + NADPH + Trans-Dec-2-enoyl-[acyl-carrier protein] => Decanoyl-ACP (n-C10:0ACP) + NADP+  (cytosol)
   Genes: ALW85_RS11515

67. Enoyl-[acyl-carrier-protein] reductase (NADPH) (n-C8:0), EC 2.3.1.86
   H+ + NADPH + Trans-Oct-2-enoyl-[acyl-carrier protein] => NADP+ + Octanoyl-ACP (n-C8:0ACP)  (cytosol)
   Genes: ALW85_RS11515

68. Enoyl-[acyl-carrier-protein] reductase (NADPH) (n-C6:0), EC 2.3.1.86
   H+ + NADPH + Trans-Hex-2-enoyl-[acyl-carrier protein] => Hexanoyl-ACP (n-C6:0ACP) + NADP+  (cytosol)
   Genes: ALW85_RS11515

69. Enoyl-[acyl-carrier-protein] reductase (NADPH) (n-C4:0), EC 2.3.1.86
   But-2-enoyl-[acyl-carrier protein] + H+ + NADPH => Butyryl-ACP (n-C4:0ACP) + NADP+  (cytosol)
   Genes: ALW85_RS11515

70. D-alanine-D-alanine ligase (reversible), EC 6.3.2.4
   2 D-Alanine + ATP <=> ADP + D-Alanyl-D-alanine + H+ + Phosphate  (cytosol)
   Genes: ALW85_RS05185

71. UDP-N-acetylmuramoyl-L-alanyl-D-glutamyl-meso-2,6-diaminopimeloyl-D-alanyl-D-alanine synthetase, EC 6.3.2.10
   D-Alanyl-D-alanine + ATP + UDP-N-acetylmuramoyl-L-alanyl-D-gamma-glutamyl-meso-2,6-diaminopimelate => ADP + H+ + Phosphate + UDP-N-acetylmuramoyl-L-alanyl-D-glutamyl-meso-2,6-diaminopimeloyl-D-alanyl-D-alanine  (cytosol)
   Genes: ALW85_RS05150

72. Phospho-N-acetylmuramoyl-pentapeptide-transferase (meso-2,6-diaminopimelate), EC 2.7.8.13
   Undecaprenyl phosphate + UDP-N-acetylmuramoyl-L-alanyl-D-glutamyl-meso-2,6-diaminopimeloyl-D-alanyl-D-alanine => Undecaprenyl-diphospho-N-acetylmuramoyl-L-alanyl-D-glutamyl-meso-2,6-diaminopimeloyl-D-alanyl-D-alanine + UMP  (cytosol)
   Genes: ALW85_RS05155

73. UDP-N-acetylglucosamine-N-acetylmuramyl-(pentapeptide)pyrophosphoryl-undecaprenol N-acetylglucosamine transferase, EC 2.4.1.227
   UDP-N-acetyl-D-glucosamine + Undecaprenyl-diphospho-N-acetylmuramoyl-L-alanyl-D-glutamyl-meso-2,6-diaminopimeloyl-D-alanyl-D-alanine => H+ + Undecaprenyl-diphospho-N-acetylmuramoyl-(N-acetylglucosamine)-L-ala-D-glu-meso-2,6-diaminopimeloyl-D-ala-D-ala + UDP  (cytosol)
   Genes: ALW85_RS05170

74. Glucosamine-1-phosphate N-acetyltransferase, EC 2.3.1.157, 2.3.1.4
   Acetyl-CoA + D-Glucosamine 1-phosphate => N-Acetyl-D-glucosamine 1-phosphate + CoA + H+  (cytosol)
   Genes: ALW85_RS01080

75. UDP-N-acetylglucosamine diphosphorylase, EC 2.7.7.23
   N-Acetyl-D-glucosamine 1-phosphate + H+ + UTP => Diphosphate + UDP-N-acetyl-D-glucosamine  (cytosol)
   Genes: ALW85_RS01080

76. UDP-N-acetylglucosamine 2-epimerase, EC 5.1.3.14
   UDP-N-acetyl-D-glucosamine <=> UDP-N-acetyl-D-mannosamine  (cytosol)
   Genes: ALW85_RS02565 or ALW85_RS11750

77. UDP-N-acetylglucosamine 1-carboxyvinyltransferase, EC 2.5.1.7
   Phosphoenolpyruvate + UDP-N-acetyl-D-glucosamine => Phosphate + UDP-N-acetyl-3-O-(1-carboxyvinyl)-D-glucosamine  (cytosol)
   Genes: ALW85_RS09650

78. UDP-N-acetylenolpyruvoylglucosamine reductase, EC 1.3.1.98
   H+ + NADPH + UDP-N-acetyl-3-O-(1-carboxyvinyl)-D-glucosamine => NADP+ + UDP-N-acetylmuramate  (cytosol)
   Genes: ALW85_RS05180

79. UDP-N-acetylmuramoyl-L-alanine synthetase, EC 6.3.2.8
   L-Alanine + ATP + UDP-N-acetylmuramate => ADP + H+ + Phosphate + UDP-N-acetylmuramoyl-L-alanine  (cytosol)
   Genes: ALW85_RS05175

80. UDP-N-acetylmuramoyl-L-alanyl-D-glutamate synthetase, EC 6.3.2.9
   ATP + D-Glutamate + UDP-N-acetylmuramoyl-L-alanine => ADP + H+ + Phosphate + UDP-N-acetylmuramoyl-L-alanyl-D-glutamate  (cytosol)
   Genes: ALW85_RS05160

81. UDP-N-acetylmuramoyl-L-alanyl-D-glutamyl-meso-2,6-diaminopimelate synthetase, EC 6.3.2.13
   Meso-2,6-Diaminoheptanedioate + ATP + UDP-N-acetylmuramoyl-L-alanyl-D-glutamate => ADP + H+ + Phosphate + UDP-N-acetylmuramoyl-L-alanyl-D-gamma-glutamyl-meso-2,6-diaminopimelate  (cytosol)
   Genes: ALW85_RS05145

82. Glucose-1-phosphate thymidylyltransferase, EC 2.7.7.24
   DTTP + D-Glucose 1-phosphate + H+ => DTDPglucose + Diphosphate  (cytosol)
   Genes: ALW85_RS03540

83. DTDPglucose 4,6-dehydratase, EC 4.2.1.46
   DTDPglucose => DTDP-4-dehydro-6-deoxy-D-glucose + H2O  (cytosol)
   Genes: ALW85_RS02480

84. DTDP-4-dehydrorhamnose 3,5-epimerase, EC 5.1.3.13
   DTDP-4-dehydro-6-deoxy-D-glucose => DTDP-4-dehydro-6-deoxy-L-mannose  (cytosol)
   Genes: ALW85_RS03545

85. DTDP-4-dehydrorhamnose reductase, EC 1.1.1.133
   DTDP-4-dehydro-6-deoxy-L-mannose + H+ + NADPH => DTDP-L-rhamnose + NADP+  (cytosol)
   Genes: ALW85_RS05335

86. DTDP-4-amino-4,6-dideoxy-D-glucose transaminase, EC 2.6.1.59
   DTDP-4-dehydro-6-deoxy-D-glucose + L-Glutamate => 2-Oxoglutarate + DTDP-4-amino-4,6-dideoxy-D-galactose  (cytosol)
   Genes: ALW85_RS11310

87. Glutamine-fructose-6-phosphate transaminase, EC 2.6.1.16
   D-Fructose 6-phosphate + L-Glutamine => D-Glucosamine 6-phosphate + L-Glutamate  (cytosol)
   Genes: ALW85_RS01085 and ALW85_RS08175 and ALW85_RS08180

88. Phosphoglucosamine mutase, EC 5.4.2.10
   D-Glucosamine 1-phosphate <=> D-Glucosamine 6-phosphate  (cytosol)
   Genes: ALW85_RS02800

89. Glutamate racemase, EC 5.1.1.3
   D-Glutamate <=> L-Glutamate  (cytosol)
   Genes: ALW85_RS02370

90. Mannose-1-phosphate guanylyltransferase (GDP), EC 2.7.7.22
   GDP + H+ + D-Mannose 1-phosphate => GDP-D-mannose + Phosphate  (cytosol)
   Genes: ALW85_RS11755

91. Murein D,D-carboxypeptidase (murein5p3p) (periplasm), EC 3.4.16.4
   H2O + Two linked disacharide pentapeptide and tripeptide murein units (uncrosslinked, middle of chain) => D-Alanine + Two linked disacharide tetrapeptide and tripeptide murein units (uncrosslinked, middle of chain)  (extracellular space)
   Genes: ALW85_RS07765

92. Murein polymerizing transglycosylase
   2 Undecaprenyl-diphospho-N-acetylmuramoyl-(N-acetylglucosamine)-L-ala-D-glu-meso-2,6-diaminopimeloyl-D-ala-D-ala => 2 H+ + Two linked disacharide pentapeptide murein units (uncrosslinked, middle of chain) + 2 Undecaprenyl diphosphate  (extracellular space)
   Genes: ALW85_RS12085

93. Murein crosslinking transpeptidase 1A:(A2pm->D-ala) (periplasm)
   Two linked disacharide pentapeptide murein units (uncrosslinked, middle of chain) => D-Alanine + Two disacharide linked murein units, pentapeptide crosslinked tetrapeptide (A2pm->D-ala) (middle of chain)  (extracellular space)
   Genes: ALW85_RS10770 or ALW85_RS12085

94. Murein D,D-carboxypeptidase (murein5px4p) (periplasm), EC 3.4.16.4
   H2O + Two disacharide linked murein units, pentapeptide crosslinked tetrapeptide (A2pm->D-ala) (middle of chain) => D-Alanine + Two disacharide linked murein units, tetrapeptide corsslinked tetrapeptide (A2pm->D-ala) (middle of chain)  (extracellular space)
   Genes: ALW85_RS07765

95. Murein crosslinking transpeptidase 1B:(A2pm->A2pm) (periplasm)
   Two linked disacharide pentapeptide murein units (uncrosslinked, middle of chain) => D-Alanyl-D-alanine + Two disacharide linked murein units, pentapeptide corsslinked tripeptide (A2pm->A2pm) (middle of chain)  (extracellular space)
   Genes: ALW85_RS12085

96. Murein D,D-carboxypeptidase (murein5p5p) (periplasm), EC 3.4.16.4
   H2O + Two linked disacharide pentapeptide murein units (uncrosslinked, middle of chain) => D-Alanine + Two linked disacharide pentapeptide and tetrapeptide murein units (uncrosslinked, middle of chain)  (extracellular space)
   Genes: ALW85_RS07765

97. Murein D,D-carboxypeptidase (murein5p4p) (periplasm), EC 3.4.16.4
   H2O + Two linked disacharide pentapeptide and tetrapeptide murein units (uncrosslinked, middle of chain) => D-Alanine + Two linked disacharide tetrapeptide murein units (uncrosslinked, middle of chain)  (extracellular space)
   Genes: ALW85_RS07765

98. Murein polymerizing transglycosylase 2 (three linked units)
   Two linked disacharide pentapeptide murein units (uncrosslinked, middle of chain) + Undecaprenyl-diphospho-N-acetylmuramoyl-(N-acetylglucosamine)-L-ala-D-glu-meso-2,6-diaminopimeloyl-D-ala-D-ala => H+ + Three linked disacharide pentapeptide murein units (uncrosslinked, middle of chain) + Undecaprenyl diphosphate  (extracellular space)
   Genes: ALW85_RS12085

99. Murein crosslinking transpeptidase 1A:(A2pm->D-ala) (periplasm)
   Three linked disacharide pentapeptide murein units (uncrosslinked, middle of chain) => 2 D-Alanine + Three disacharide linked murein units (pentapeptide crosslinked tetrapeptide (A2pm->D-ala) tetrapeptide corsslinked tetrapeptide (A2pm->D-ala)) (middle of chain)  (extracellular space)
   Genes: ALW85_RS12085

100. Murein D,D-carboxypeptidase (murein5px4px4p) (periplasm), EC 3.4.16.4
   H2O + Three disacharide linked murein units (pentapeptide crosslinked tetrapeptide (A2pm->D-ala) tetrapeptide corsslinked tetrapeptide (A2pm->D-ala)) (middle of chain) => D-Alanine + Three disacharide linked murein units (tetrapeptide crosslinked tetrapeptide (A2pm->D-ala) & tetrapeptide corsslinked tetrapeptide (A2pm->D-ala)) (middle of chain)  (extracellular space)
   Genes: ALW85_RS07765

101. Undecaprenyl-diphosphatase (periplasm)
   H2O + Undecaprenyl diphosphate => H+ + Phosphate + Undecaprenyl phosphate  (extracellular space)
   Genes: ALW85_RS00215

102. Undecaprenyl-diphosphatase
   H2O + Undecaprenyl diphosphate => H+ + Phosphate + Undecaprenyl phosphate  (cytosol)
   Genes: ALW85_RS00215

103. UDPglucose 6-dehydrogenase, EC 1.1.1.22
   H2O + 2 NAD+ + UDPglucose => 3 H+ + 2 NADH + UDP-D-glucuronate  (cytosol)
   Genes: ALW85_RS07015

104. Myo-inositol 1-phosphatase, EC 3.1.3.25
   H2O + 1D-myo-Inositol 1-phosphate => Myo-Inositol + Phosphate  (cytosol)
   Genes: ALW85_RS04080 or ALW85_RS10165

105. Undecaprenyl-diphosphatase (periplasm)
   H2O + Undecaprenyl diphosphate => H+ + Phosphate + Undecaprenyl phosphate  (periplasm)
   Genes: ALW85_RS00215

106. Fatty-acid-CoA ligase (hexadecanoate transport via vectoral Co-A coupling)
   ATP [cytosol] + CoA [cytosol] + H+ [periplasm] + Hexadecanoate (n-C16:0) [periplasm] => AMP [cytosol] + H+ [cytosol] + Palmitoyl-CoA (n-C16:0CoA) [cytosol] + Diphosphate [cytosol]
   Genes: ALW85_RS12250 or ALW85_RS08650

107. Fatty-acid-CoA ligase (octadecanoate transport via vectoral Co-A coupling)
   ATP [cytosol] + CoA [cytosol] + H+ [periplasm] + Octadecanoate (n-C18:0) [periplasm] => AMP [cytosol] + H+ [cytosol] + Diphosphate [cytosol] + Stearoyl-CoA (n-C18:0CoA) [cytosol]
   Genes: ALW85_RS08650 or ALW85_RS12250

108. Fatty-acid-CoA ligase (octanoate transport via vectoral Co-A coupling)
   ATP [cytosol] + CoA [cytosol] + H+ [periplasm] + Octanoate (n-C8:0) [periplasm] => AMP [cytosol] + H+ [cytosol] + Octanoyl-CoA (n-C8:0CoA) [cytosol] + Diphosphate [cytosol]
   Genes: ALW85_RS12250 or ALW85_RS08650

109. Fatty-acid-CoA ligase (decanoate transport via vectoral Co-A coupling)
   ATP [cytosol] + CoA [cytosol] + Decanoate (n-C10:0) [periplasm] + H+ [periplasm] => AMP [cytosol] + Decanoyl-CoA (n-C10:0CoA) [cytosol] + H+ [cytosol] + Diphosphate [cytosol]
   Genes: ALW85_RS12250 or ALW85_RS08650

110. Fatty-acid-CoA ligase (dodecanoate transport via vectoral Co-A coupling)
   ATP [cytosol] + CoA [cytosol] + Dodecanoate (n-C12:0) [periplasm] + H+ [periplasm] => AMP [cytosol] + Dodecanoyl-CoA (n-C12:0CoA) [cytosol] + H+ [cytosol] + Diphosphate [cytosol]
   Genes: ALW85_RS08650 or ALW85_RS12250

111. Fatty-acid-CoA ligase (tetradecanoate transport via vectoral Co-A coupling)
   ATP [cytosol] + CoA [cytosol] + H+ [periplasm] + Tetradecanoate (n-C14:0) [periplasm] => AMP [cytosol] + H+ [cytosol] + Diphosphate [cytosol] + Tetradecanoyl-CoA (n-C14:0CoA) [cytosol]
   Genes: ALW85_RS08650 or ALW85_RS12250

Genes: ALW85_RS08890, ALW85_RS08600, ALW85_RS08610, ALW85_RS05185, ALW85_RS11515, ALW85_RS01080, ALW85_RS03540, ALW85_RS01085, ALW85_RS08175, ALW85_RS08180, ALW85_RS02370, ALW85_RS11755, ALW85_RS10770, ALW85_RS12085, ALW85_RS07765, ALW85_RS05155, ALW85_RS02800, ALW85_RS03545, ALW85_RS05335, ALW85_RS02480, ALW85_RS05145, ALW85_RS02565, ALW85_RS11750, ALW85_RS09650, ALW85_RS05170, ALW85_RS05160, ALW85_RS05175, ALW85_RS05180, ALW85_RS00215, ALW85_RS07015, ALW85_RS05150, ALW85_RS12630, ALW85_RS04080, ALW85_RS10165, ALW85_RS11310, ALW85_RS12250, ALW85_RS08650